L-cysteine biosynthesis I in an organism or community that the file does not name
Subsystem of Cecum.out.p_ctg.gfa.seq.fa.len.circular.fa.152 (ParkinsonLab/ChickenGIT_modeling), a genome-scale metabolic model of an organism or community that the file does not name. It holds 6 reactions and 3 genes.

- Acetyl-CoA + L-Serine => CoA + O-Acetyl-L-serine in the cytosol. acetyl-CoA:L-serine O-acetyltransferase (EC 2.3.1.30), encoded by Cecum_out_p_ctg_gfa_seq_fa_len_circular__1973304_1973900. KEGG R00586; MetaNetX MNXR104275.
- O-Acetyl-L-serine + H2S => Acetate + L-Cysteine in the cytosol. O3-acetyl-L-serine:hydrogen-sulfide 2-amino-2-carboxyethyltransferase (EC 2.5.1.47), encoded by Cecum_out_p_ctg_gfa_seq_fa_len_circular__112896_113810. KEGG R00897; MetaNetX MNXR97007.
- O-Acetyl-L-serine + H2S2O3 <=> H+ + Acetate + S-sulfocysteine in the cytosol. O3-Acetyl-L-serine acetate-lyase (adding hydrogen sulfide) (EC 2.5.1.47), encoded by Cecum_out_p_ctg_gfa_seq_fa_len_circular__112896_113810. KEGG R03132; MetaNetX MNXR95415.
- O-Acetyl-L-serine + Selenide <=> H+ + Acetate + L-Selenocysteine in the cytosol. cysteine synthase (Selenide) (EC 2.5.1.47), encoded by Cecum_out_p_ctg_gfa_seq_fa_len_circular__112896_113810. KEGG R03601; MetaNetX MNXR95414.
- O-Acetyl-L-serine + Selenide => H+ + Acetate + Selenocysteine in the cytosol. O3-Acetyl-L-serine acetate-lyase (adding hydrogen sulfide) (EC 2.5.1.47), encoded by Cecum_out_p_ctg_gfa_seq_fa_len_circular__112896_113810. KEGG R03601; MetaNetX MNXR95414.
- O-Acetyl-L-serine + H2S2O3 + trdrd => H+ + Acetate + L-Cysteine + Sulfite + trdox in the cytosol. O3-acetyl-L-serine:thiosulfate 2-amino-2-carboxyethyltransferase (reducing, L-cysteine-forming) (EC 2.5.1.49), encoded by Cecum_out_p_ctg_gfa_seq_fa_len_circular__112896_113810 or Cecum_out_p_ctg_gfa_seq_fa_len_circular__780677_781912. KEGG R04859; MetaNetX MNXR95636.